Pathway: Riboflavin metabolism - Stenotrophomonas maltophilia R551-3
KEGG pathway smt00740
Organism: Stenotrophomonas maltophilia R551-3 (Prokaryotes > Bacteria > other Gammaproteobacteria > Stenotrophomonas)
Derived from the reference map by orthology, which does not show that the pathway is active here.
Class: Metabolism > Metabolism of cofactors and vitamins

Riboflavin biosynthesis, plants and bacteria, GTP => riboflavin/FMN/FAD (module M00125, complete in this genome)
(1) GTP => 2,5-Diamino-6-(5-phospho-D-ribosylamino)pyrimidin-4(3H)-one. GTP + 4 H2O <=> Formate + 2,5-Diamino-6-(5-phospho-D-ribosylamino)pyrimidin-4(3H)-one + 2 Orthophosphate (R00425, EC 3.5.4.25). Catalysed by GTP cyclohydrolase II: Smal_3575; 3,4-dihydroxy 2-butanone 4-phosphate synthase / GTP cyclohydrolase II: Smal_0582.
(2) 2,5-Diamino-6-(5-phospho-D-ribosylamino)pyrimidin-4(3H)-one => 5-Amino-6-(5'-phosphoribosylamino)uracil. 2,5-Diamino-6-(5-phospho-D-ribosylamino)pyrimidin-4(3H)-one + H2O <=> 5-Amino-6-(5'-phosphoribosylamino)uracil + Ammonia (R03459, EC 3.5.4.26). Catalysed by diaminohydroxyphosphoribosylaminopyrimidine deaminase / 5-amino-6-(5-phosphoribosylamino)uracil reductase: Smal_0577.
(3) 5-Amino-6-(5'-phosphoribosylamino)uracil => 5-Amino-6-(5'-phospho-D-ribitylamino)uracil. 5-Amino-6-(5'-phospho-D-ribitylamino)uracil + NADP+ <=> 5-Amino-6-(5'-phosphoribosylamino)uracil + NADPH + H+ (R03458, EC 1.1.1.193). Catalysed by diaminohydroxyphosphoribosylaminopyrimidine deaminase / 5-amino-6-(5-phosphoribosylamino)uracil reductase: Smal_0577.
(4) 5-Amino-6-(5'-phospho-D-ribitylamino)uracil => 5-Amino-6-(1-D-ribitylamino)uracil. 5-Amino-6-(5'-phospho-D-ribitylamino)uracil + H2O <=> 5-Amino-6-(1-D-ribitylamino)uracil + Orthophosphate (R07280, EC 3.1.3.104). Catalysed by FMN hydrolase / 5-amino-6-(5-phospho-D-ribitylamino)uracil phosphatase: Smal_0262.
(5) New starting compound: D-Ribulose 5-phosphate => L-3,4-Dihydroxybutan-2-one 4-phosphate. D-Ribulose 5-phosphate <=> L-3,4-Dihydroxybutan-2-one 4-phosphate + Formate (R07281, EC 4.1.99.12). Catalysed by 3,4-dihydroxy 2-butanone 4-phosphate synthase / GTP cyclohydrolase II: Smal_0582.
(6) 5-Amino-6-(1-D-ribitylamino)uracil + L-3,4-Dihydroxybutan-2-one 4-phosphate => 6,7-Dimethyl-8-(D-ribityl)lumazine. 5-Amino-6-(1-D-ribitylamino)uracil + L-3,4-Dihydroxybutan-2-one 4-phosphate <=> 6,7-Dimethyl-8-(D-ribityl)lumazine + 2 H2O + Orthophosphate (R04457, EC 2.5.1.78). Catalysed by 6,7-dimethyl-8-ribityllumazine synthase: Smal_0583.
(7) 6,7-Dimethyl-8-(D-ribityl)lumazine => Riboflavin. 2 6,7-Dimethyl-8-(D-ribityl)lumazine <=> Riboflavin + 5-Amino-6-(1-D-ribitylamino)uracil (R00066, EC 2.5.1.9). Catalysed by riboflavin synthase: Smal_0581.
(8) Riboflavin => FMN. ATP + Riboflavin <=> ADP + FMN (R00549, EC 2.7.1.26). Catalysed by riboflavin kinase / FMN adenylyltransferase: Smal_1124.
(9) FMN => FAD. ATP + FMN <=> Diphosphate + FAD (R00161, EC 2.7.7.2). Catalysed by riboflavin kinase / FMN adenylyltransferase: Smal_1124.

Further reactions
  FMN => Riboflavin. FMN + H2O <=> Riboflavin + Orthophosphate (R00548, EC 3.1.3.102, 3.1.3.2). Catalysed by acid phosphatase (class A): Smal_0038; FMN hydrolase / 5-amino-6-(5-phospho-D-ribitylamino)uracil phosphatase: Smal_0262.
  FMN => Reduced FMN. Reduced FMN + NADP+ <=> FMN + NADPH + H+ (R05706, EC 1.5.1.38). Catalysed by FMN reductase: Smal_1694, Smal_2040.
  Dimethylallyl diphosphate => Dimethylallyl phosphate. Dimethylallyl diphosphate + H2O <=> Dimethylallyl phosphate + Orthophosphate (R12896, EC 3.6.1.-). Catalysed by ADP-ribose diphosphatase: Smal_0696.

Compounds on the reference map, across all species
FAD; GTP; FMN; D-Ribulose 5-phosphate; Dimethylallyl diphosphate; Riboflavin; Ribitol; Reduced riboflavin; 5-Amino-6-(5'-phosphoribosylamino)uracil; 2,5-Diamino-6-(5-phospho-D-ribosylamino)pyrimidin-4(3H)-one; FADH2; Prenol; Lumichrome; Reduced FMN; Dimethylbenzimidazole; 6,7-Dimethyl-8-(D-ribityl)lumazine; 5-Amino-6-(5'-phospho-D-ribitylamino)uracil; 5-Amino-6-(1-D-ribitylamino)uracil; 7-Hydroxy-6-methyl-8-ribityllumazine; L-3,4-Dihydroxybutan-2-one 4-phosphate; 2-Amino-5-formylamino-6-(5-phospho-D-ribosylamino)pyrimidin-4(3H)-one; 2,5-Diamino-6-(5-phospho-D-ribitylamino)pyrimidin-4(3H)-one; Dimethylallyl phosphate; Prenylated FMNH2

Modules complete in this genome
  Riboflavin biosynthesis, plants and bacteria, GTP => riboflavin/FMN/FAD (M00125)

Related pathways
  Pentose phosphate pathway; Pentose and glucuronate interconversions; Purine metabolism; Porphyrin metabolism; Terpenoid backbone biosynthesis
